40091.23 (emmamglass/PATHGENN): D-Alanine metabolism
Organism: Helcococcus kunzii
3 reactions and 8 genes.
The model file names no subsystems; reactions are grouped by the subsystem or pathway that their identifiers have in BiGG, VMH, KEGG or MetaCyc, so a group may be only a fragment of its pathway.
Gene identifiers with a prefix, such as apr:Apre_0975, appear to be sequence matches in KEGG and can belong to other species.

- L-Alanine <=> D-Alanine in the cytosol. ALAR (EC 5.1.1.1), encoded by apr:Apre_0975 or bcu:BCAH820_2110 or rrs:RoseRS_2559.
- D-Alanine + (Ribitol phosphate)n + ATP <=> O-D-Alanyl-poly(ribitol phosphate) + PPi + AMP + H+ in the cytosol. D-Alanine:poly(ribitol phosphate) ligase (AMP-forming) (EC 6.1.1.13), encoded by rob:CK5_31180 or rch:RUM_05260 or rch:RUM_05280 or ral:Rumal_1038.
- ATP + 2 D-Alanine => ADP + Phosphate + H+ + Ala-Ala in the cytosol. ALAALAr (EC 6.3.2.4), encoded by apr:Apre_0437.